A KEGG organism pathway
Organism: Sulfurisphaera tokodaii (Prokaryotes > Archaea > Thermoproteota > Sulfurisphaera)
The steps and any description are KEGG's general ones. This genome's genes are matched to them by orthology.

Reactions
trans-Cinnamate => cis-3-(3-Carboxyethenyl)-3,5-cyclohexadiene-1,2-diol. trans-Cinnamate + Oxygen + NADH + H+ <=> cis-3-(3-Carboxyethenyl)-3,5-cyclohexadiene-1,2-diol + NAD+ (R06783, EC 1.14.12.19). Catalysed by 3-phenylpropionate/trans-cinnamate dioxygenase ferredoxin reductase component: STK_00920.
Phenol => 4-Hydroxybenzoate. 4-Hydroxybenzoate <=> Phenol + CO2 (R01238, EC 4.1.1.61). Catalysed by flavin prenyltransferase: STK_03600.
4-Hydroxyphenylacetate => 3,4-Dihydroxyphenylacetate. 4-Hydroxyphenylacetate + Oxygen + NADH + H+ <=> 3,4-Dihydroxyphenylacetate + NAD+ + H2O (R02698, EC 1.14.14.9). Catalysed by 4-hydroxyphenylacetate 3-monooxygenase: pheA1 (STK_07260).
Phenylpropanoate => cis-3-(Carboxy-ethyl)-3,5-cyclo-hexadiene-1,2-diol. Phenylpropanoate + Oxygen + NADH + H+ <=> cis-3-(Carboxy-ethyl)-3,5-cyclo-hexadiene-1,2-diol + NAD+ (R06782, EC 1.14.12.19). Catalysed by 3-phenylpropionate/trans-cinnamate dioxygenase ferredoxin reductase component: STK_00920.
1-Hydroxymethylnaphthalene => 1-Naphthaldehyde. 1-Hydroxymethylnaphthalene + NAD+ <=> 1-Naphthaldehyde + NADH + H+ (R06917, EC 1.1.1.1). Catalysed by alcohol dehydrogenase, propanol-preferring: adh (STK_00530), adh (STK_25770).
(2-Naphthyl)methanol => 2-Naphthaldehyde. (2-Naphthyl)methanol + NAD+ <=> 2-Naphthaldehyde + NADH + H+ (R06927, EC 1.1.1.1). Catalysed by alcohol dehydrogenase, propanol-preferring: adh.

The pathway described above: Degradation of aromatic compounds - Sulfurisphaera tokodaii
KEGG pathway sto01220
Class: Pathway map
